YL27 (AGStecher/OMM12-Resource): linoleate biosynthesis II (animals)
Organism: an organism or community that the file does not name
33 reactions and 1 gene.

1. Butanoate:CoA ligase (AMP-forming) (rxn00873_c0), EC 6.2.1.2, 6.2.1.3
   ATP + CoA + Butyrate → H+ + AMP + PPi + Butyryl-CoA  (cytosol)
   Genes: QQR07952_1
   KEGG R01176; MetaNetX MNXR106852

2. Palmitate:CoA ligase (AMP-forming) (rxn00947_c0), EC 6.2.1.2, 6.2.1.3
   ATP + CoA + Palmitate → H+ + AMP + PPi + Palmitoyl-CoA  (cytosol)
   Genes: QQR07952_1
   KEGG R01280; MetaNetX MNXR99153

3. FACOAL140(ISO) (rxn05247_c0), EC 6.2.1.2, 6.2.1.3
   ATP + CoA + fa1 → AMP + PPi + fa1coa  (cytosol)
   Genes: QQR07952_1

4. FACOAL150(anteiso) (rxn05248_c0), EC 6.2.1.2, 6.2.1.3
   ATP + CoA + fa4 → AMP + PPi + fa4coa  (cytosol)
   Genes: QQR07952_1

5. FACOAL150(ISO) (rxn05249_c0), EC 6.2.1.2, 6.2.1.3
   ATP + CoA + fa3 → AMP + PPi + fa3coa  (cytosol)
   Genes: QQR07952_1

6. FACOAL160(ISO) (rxn05250_c0), EC 6.2.1.2, 6.2.1.3
   ATP + CoA + fa6 → AMP + PPi + fa6coa  (cytosol)
   Genes: QQR07952_1

7. FACOAL170(anteiso) (rxn05251_c0), EC 6.2.1.2, 6.2.1.3
   ATP + CoA + fa12 → AMP + PPi + fa12coa  (cytosol)
   Genes: QQR07952_1

8. FACOAL170(ISO) (rxn05252_c0), EC 6.2.1.2, 6.2.1.3
   ATP + CoA + fa11 → AMP + PPi + fa11coa  (cytosol)
   Genes: QQR07952_1

9. acyl-coenzyme A ligase (rxn05736_c0), EC 6.2.1.2, 6.2.1.3
   ATP + CoA + Myristic acid → H+ + AMP + PPi + Myristoyl-CoA  (cytosol)
   Genes: QQR07952_1

10. fatty-acid-CoA ligase (decanoate transport via vectoral Co-A coupling) (rxn08448_c0), EC 6.2.1.2, 6.2.1.3
   ATP [cytosol] + CoA [cytosol] + H+ [extracellular space] + Decanoate [extracellular space] → 2 H+ [cytosol] + AMP [cytosol] + PPi [cytosol] + Decanoyl-CoA [cytosol]
   Genes: QQR07952_1

11. fatty-acid-CoA ligase (dodecanoate transport via vectoral Co-A coupling) (rxn08449_c0), EC 6.2.1.2, 6.2.1.3
   ATP [cytosol] + CoA [cytosol] + H+ [extracellular space] + ddca [extracellular space] → 2 H+ [cytosol] + AMP [cytosol] + PPi [cytosol] + Lauroyl-CoA [cytosol]
   Genes: QQR07952_1

12. fatty-acid-CoA ligase (tetradecanoate transport via vectoral Co-A coupling) (rxn08450_c0), EC 6.2.1.2, 6.2.1.3
   ATP [cytosol] + CoA [cytosol] + H+ [extracellular space] + Myristic acid [extracellular space] → 2 H+ [cytosol] + AMP [cytosol] + PPi [cytosol] + Myristoyl-CoA [cytosol]
   Genes: QQR07952_1

13. fatty-acid-CoA ligase (tetradecenoate transport via vectoral Co-A coupling) (rxn08451_c0), EC 6.2.1.2, 6.2.1.3
   ATP [cytosol] + CoA [cytosol] + H+ [extracellular space] + tetradecenoate [extracellular space] → H+ [cytosol] + AMP [cytosol] + PPi [cytosol] + Tetradecenoyl-CoA [cytosol]
   Genes: QQR07952_1

14. fatty-acid-CoA ligase (hexadecanoate transport via vectoral Co-A coupling) (rxn08452_c0), EC 6.2.1.2, 6.2.1.3
   ATP [cytosol] + CoA [cytosol] + H+ [extracellular space] + Palmitate [extracellular space] → 2 H+ [cytosol] + AMP [cytosol] + PPi [cytosol] + Palmitoyl-CoA [cytosol]
   Genes: QQR07952_1

15. fatty-acid-CoA ligase (hexadecenoate transport via vectoral Co-A coupling) (rxn08453_c0), EC 6.2.1.2, 6.2.1.3
   ATP [cytosol] + CoA [cytosol] + H+ [extracellular space] + hexadecenoate [extracellular space] → H+ [cytosol] + AMP [cytosol] + PPi [cytosol] + Hexadecenoyl-CoA [cytosol]
   Genes: QQR07952_1

16. fatty-acid-CoA ligase (octadecanoate transport via vectoral Co-A coupling) (rxn08454_c0), EC 6.2.1.2, 6.2.1.3
   ATP [cytosol] + CoA [cytosol] + H+ [extracellular space] + ocdca [extracellular space] → 2 H+ [cytosol] + AMP [cytosol] + PPi [cytosol] + strcoa [cytosol]
   Genes: QQR07952_1

17. fatty-acid-CoA ligase (octadecenoate transport via vectoral Co-A coupling) (rxn08455_c0), EC 6.2.1.2, 6.2.1.3
   ATP [cytosol] + CoA [cytosol] + H+ [extracellular space] + octadecenoate [extracellular space] → H+ [cytosol] + AMP [cytosol] + PPi [cytosol] + Octadecenoyl-CoA [cytosol]
   Genes: QQR07952_1

18. fatty-acid-CoA ligase (hexanoate transport via vectoral Co-A coupling) (rxn08456_c0), EC 6.2.1.2, 6.2.1.3
   ATP [cytosol] + CoA [cytosol] + H+ [extracellular space] + Hexanoate [extracellular space] → 2 H+ [cytosol] + AMP [cytosol] + PPi [cytosol] + Hexanoyl-CoA [cytosol]
   Genes: QQR07952_1

19. fatty-acid-CoA ligase (octanoate transport via vectoral Co-A coupling) (rxn08457_c0), EC 6.2.1.2, 6.2.1.3
   ATP [cytosol] + CoA [cytosol] + H+ [extracellular space] + octanoate [extracellular space] → 2 H+ [cytosol] + AMP [cytosol] + PPi [cytosol] + Octanoyl-CoA [cytosol]
   Genes: QQR07952_1

20. octanoyl-CoA ligase (rxn09444_c0), EC 6.2.1.2, 6.2.1.3
   ATP + CoA + octanoate → H+ + AMP + PPi + Octanoyl-CoA  (cytosol)
   Genes: QQR07952_1
   MetaNetX MNXR99205

21. fatty-acid--CoA ligase (octadecynoate) (rxn09447_c0), EC 6.2.1.2, 6.2.1.3
   ATP + CoA + octadecynoate → AMP + PPi + Octadecynoyl-CoA  (cytosol)
   Genes: QQR07952_1

22. acyl-coenzyme A ligase (rxn09449_c0), EC 6.2.1.2, 6.2.1.3
   ATP + CoA + ocdca → H+ + AMP + PPi + strcoa  (cytosol)
   Genes: QQR07952_1
   MetaNetX MNXR99164

23. acyl-coenzyme A ligase (rxn09452_c0), EC 6.2.1.2, 6.2.1.3
   ATP + CoA + ddca → H+ + AMP + PPi + Lauroyl-CoA  (cytosol)
   Genes: QQR07952_1
   MetaNetX MNXR120051

24. fatty-acid--CoA ligase (decanoate), peroxisomal (rxn09453_c0), EC 6.2.1.2, 6.2.1.3
   ATP + CoA + Decanoate → H+ + AMP + PPi + Decanoyl-CoA  (cytosol)
   Genes: QQR07952_1
   MetaNetX MNXR118203

25. fatty-acid--CoA ligase (Iso-C16:1) (rxn10019_c0), EC 6.2.1.2, 6.2.1.3
   ATP + CoA + Fatty acid (Iso-C16:1) ⇌ H+ + AMP + PPi + Iso-C16:1 CoA  (cytosol)
   Genes: QQR07952_1

26. fatty-acid--CoA ligase (anteiso-C17:1) (rxn10020_c0), EC 6.2.1.2, 6.2.1.3
   ATP + CoA + Fatty acid (Anteiso-C17:1) ⇌ H+ + AMP + PPi + Anteiso-C17:1 CoA  (cytosol)
   Genes: QQR07952_1

27. fatty-acid--CoA ligase (Iso-C17:1) (rxn10021_c0), EC 6.2.1.2, 6.2.1.3
   ATP + CoA + Fatty acid (Iso-C17:1) ⇌ H+ + AMP + PPi + Iso-C17:1 CoA  (cytosol)
   Genes: QQR07952_1

28. fatty-acid--CoA ligase (Iso-C14:0) (rxn10404_c0), EC 6.2.1.2, 6.2.1.3
   ATP + CoA + fa1 → AMP + PPi + Iso-C14:0 CoA  (cytosol)
   Genes: QQR07952_1

29. fatty-acid--CoA ligase (anteiso-C15:0) (rxn10405_c0), EC 6.2.1.2, 6.2.1.3
   ATP + CoA + fa4 → AMP + PPi + Anteiso-C15:0 CoA  (cytosol)
   Genes: QQR07952_1

30. fatty-acid--CoA ligase (Iso-C15:0) (rxn10406_c0), EC 6.2.1.2, 6.2.1.3
   ATP + CoA + fa3 → AMP + PPi + Iso-C15:0 CoA  (cytosol)
   Genes: QQR07952_1

31. fatty-acid--CoA ligase (Iso-C16:0) (rxn10407_c0), EC 6.2.1.2, 6.2.1.3
   ATP + CoA + fa6 → AMP + PPi + Iso-C16:0 CoA  (cytosol)
   Genes: QQR07952_1

32. fatty-acid--CoA ligase (Iso-C17:0) (rxn10409_c0), EC 6.2.1.2, 6.2.1.3
   ATP + CoA + fa11 → AMP + PPi + Iso-C17:0 CoA  (cytosol)
   Genes: QQR07952_1

33. acyl coa transferase (c18:1(c9)) (rxn12282_c0), EC 6.2.1.2, 6.2.1.3
   ATP + CoA + Oleate → H+ + AMP + PPi + cis-octadec-9-enoyl-coa  (cytosol)
   Genes: QQR07952_1
   MetaNetX MNXR122919